One subsystem of GCA_001314995.1 (dienerlab/2026_strain_course), a genome-scale metabolic model of an organism or community that the file does not name: 13 reactions and 4 genes.

- H2O + Fumarylacetoacetate → H+ + Fumarate + Acetoacetate in the cytosol. 4-fumarylacetoacetate fumarylhydrolase (EC 3.7.1.2), encoded by CP012938_1_3930.
- L-Tyrosine + 4-methylthio 2-oxobutyrate ⇌ L-Methionine + p-hydroxyphenylpyruvate in the cytosol. methionine aminotransferase (EC 2.6.1.1, 2.6.1.57, 2.6.1.5, 2.6.1.27), encoded by CP012938_1_2358 or CP012938_1_3763 or CP012938_1_896.
- L-Glutamate + 4-methylthio 2-oxobutyrate ⇌ 2-Oxoglutarate + L-Methionine in the cytosol. 2-keto-4-methylthiobutyrate transamination (EC 2.6.1.1, 2.6.1.57, 2.6.1.27), encoded by CP012938_1_2358 or CP012938_1_3763 or CP012938_1_896.
- 2-Oxoglutarate + L-Aspartate ⇌ L-Glutamate + Oxaloacetate in the cytosol. L-Aspartate:2-oxoglutarate aminotransferase (EC 2.6.1.1, 2.6.1.57, 2.6.1.27), encoded by CP012938_1_2358 or CP012938_1_3763 or CP012938_1_896.
- 2-Oxoglutarate + L-Tryptophan ⇌ L-Glutamate + Indolepyruvate in the cytosol. L-Tryptophan:2-oxoglutarate aminotransferase (EC 2.6.1.1, 2.6.1.57, 2.6.1.27), encoded by CP012938_1_2358 or CP012938_1_3763 or CP012938_1_896.
- 2-Oxoglutarate + L-Phenylalanine ⇌ L-Glutamate + Phenylpyruvate in the cytosol. L-Phenylalanine:2-oxoglutarate aminotransferase (EC 2.6.1.1, 2.6.1.57, 2.6.1.27), encoded by CP012938_1_2358 or CP012938_1_3763 or CP012938_1_896.
- 2-Oxoglutarate + L-Tyrosine ⇌ L-Glutamate + p-hydroxyphenylpyruvate in the cytosol. L-Tyrosine:2-oxoglutarate aminotransferase (EC 2.6.1.1, 2.6.1.57, 2.6.1.27), encoded by CP012938_1_2358 or CP012938_1_3763 or CP012938_1_896.
- 2-Oxoglutarate + L-Cysteine ⇌ L-Glutamate + Mercaptopyruvate in the cytosol. L-Cysteine:2-oxoglutarate aminotransferase (EC 2.6.1.1, 2.6.1.57, 2.6.1.27), encoded by CP012938_1_2358 or CP012938_1_3763 or CP012938_1_896.
- 2-Oxoglutarate + L-Cysteate ⇌ L-Glutamate + 3-Sulfopyruvate in the cytosol. L-Cysteate:2-oxoglutarate aminotransferase (EC 2.6.1.1, 2.6.1.57, 2.6.1.27), encoded by CP012938_1_2358 or CP012938_1_3763 or CP012938_1_896.
- 2-Oxoglutarate + 3-Sulfinoalanine ⇌ L-Glutamate + 3-Sulfinopyruvate in the cytosol. 3-Sulfino-L-alanine:2-oxoglutarate aminotransferase (EC 2.6.1.1, 2.6.1.57, 2.6.1.27), encoded by CP012938_1_2358 or CP012938_1_3763 or CP012938_1_896.
- 2-Oxoglutarate + 5-Hydroxy-L-tryptophan ⇌ L-Glutamate + 5-Hydroxyindolepyruvate in the cytosol. 5-Hydroxy-L-tryptophan:2-oxoglutarate aminotransferase (EC 2.6.1.1, 2.6.1.57, 2.6.1.27), encoded by CP012938_1_2358 or CP012938_1_3763 or CP012938_1_896.
- 2-Oxoglutarate + (2S,4R)-2-amino-4-hydroxypentanedioate ⇌ L-Glutamate + (2R)-2-hydroxy-4-oxopentanedioate in the cytosol. L-erythro-4-Hydroxyglutamate:2-oxoglutarate aminotransferase (EC 2.6.1.1, 2.6.1.57, 2.6.1.27), encoded by CP012938_1_2358 or CP012938_1_3763 or CP012938_1_896.
- Oxaloacetate + Pretyrosine ⇌ L-Aspartate + Prephenate in the cytosol. L-arogenate:2-oxoglutarate aminotransferase (EC 2.6.1.1, 2.6.1.57, 2.6.1.27), encoded by CP012938_1_2358 or CP012938_1_3763 or CP012938_1_896.

Genes: CP012938_1_2358, CP012938_1_3763, CP012938_1_896, CP012938_1_3930

Subsystem: L-tyrosine degradation I